One subsystem of AGORA2 Salmonella enterica subsp enterica serovar Enteritidis str PT23, a genome-scale metabolic model of Salmonella enterica subsp enterica serovar Enteritidis str PT23, version 2.01: 6 reactions and 16 genes.

1. Oxaloacetate Decarboxylase, EC 1.1.1.38, 1.1.1.40, 4.1.1.-, 4.1.1.3
   H+ + Oxaloacetate => CO2 + Pyruvate  (cytosol)
   Genes: (SEE23_RS37795 or SEE23_RS44160 or SEE23_RS30895) or (SEE23_RS46840 or SEE23_RS46855)

2. Propanoate:CoA ligase (AMP-forming) irreversible
   ATP + H+ + Propionate => Propinol adenylate + Diphosphate  (cytosol)
   Genes: SEE23_RS35925 or WP_000083871.1

3. Propinol Adenylate:Coa Ligase (AMP-Forming) Ec:6.2.1.17 Ec:6.2.1.1
   Propinol adenylate + CoA <=> AMP + H+ + Propanoyl-CoA  (cytosol)
   Genes: WP_000083871.1 or SEE23_RS35925

4. ATP:(R)-Glycerate 3-Phosphotransferase Ec:2.7.1.31
   ATP + D-glycerate => 3-Phospho-D-glycerate + ADP + H+  (cytosol)
   Genes: (SEE23_RS38265 or SEE23_RS39995 or WP_000706485.1 or SEE23_RS25250 or WP_000706370.1 or WP_000706327.1) or (SEE23_RS28100 or SEE23_RS35460)

5. Isocitrate:NADP+ Oxidoreductase (Decarboxylating) Ec:1.1.1.42
   Isocitrate + NADP+ <=> oxalatosuccinate(3-) + H+ + NADPH  (cytosol)
   Genes: SEE23_RS41645

6. Oxalosuccinate:NADP+ Oxidoreductase (Decarboxylating) Ec:1.1.1.42
   oxalatosuccinate(3-) + H+ => 2-Oxoglutarate + CO2  (cytosol)
   Genes: SEE23_RS41645

Genes: SEE23_RS37795, SEE23_RS44160, SEE23_RS30895, SEE23_RS46840, SEE23_RS46855, SEE23_RS41645, WP_000083871.1, SEE23_RS35925, SEE23_RS38265, SEE23_RS39995, WP_000706485.1, SEE23_RS25250, WP_000706370.1, WP_000706327.1, SEE23_RS28100, SEE23_RS35460

Subsystem: Unassigned